One subsystem of AGORA2 Cutibacterium acnes HL050PA1, a genome-scale metabolic model of Cutibacterium acnes HL050PA1, version 2.01: 11 reactions and 7 genes.

1. N-Acetyl-D-galactosaminyl-(N-acetylneuraminyl)-D-galactosyl-D-glucosylceramide Hydrolase
   N-Acetyl-D-galactosaminyl-1,4-beta-N-acetylneuraminyl-2,3-alpha-D- galactosyl-1,4-beta-D-glucosylceramide + H2O <-> N-acetylneuraminate + GA2  (cytosol)
   Genes: HMPREF9598_RS05965

2. (N-Acetylneuraminyl)-D-galactosyl-D-glucosylceramide hydrolase
   beta-D-Galactosyl-1,4-beta-D-glucosylceramide + N-acetylneuraminate <-> alpha-N-acetylneuraminosyl-(2->3)-beta-D-galactosyl-(1->4)-beta-D-glucosylceramide(1-) + H2O  (cytosol)
   Genes: HMPREF9598_RS05965

3. beta-D-Galactosyl-1,4-beta-D-glucosylceramide galactohydrolase
   beta-D-Galactosyl-1,4-beta-D-glucosylceramide + H2O <-> D-Galactose + D-glucosyl-N-acylsphingosine  (cytosol)
   Genes: HMPREF9598_RS03155 or HMPREF9598_RS03150

4. beta-D-Galactosyl-1,4-beta-D-glucosylceramide galactohydrolase
   beta-D-Galactosyl-1,4-beta-D-glucosylceramide + H2O <-> beta D-Galactose + D-glucosyl-N-acylsphingosine  (cytosol)
   Genes: HMPREF9598_RS03150 or HMPREF9598_RS03155

5. Phosphatidate Phosphatase, EC 3.1.3.4
   ceramide 1-phosphate(2-) + H2O -> N-acylsphingosine + phosphate  (cytosol)
   Genes: WP_032500099.1

6. Phosphatidate Phosphatase, EC 3.1.3.4
   H2O + sphingosine 1-phosphate(1-) -> phosphate + sphingosine(1+)  (cytosol)
   Genes: WP_032500099.1

7. Sphingomyelin Phosphodiesterase, EC 3.1.4.12
   H2O + sphingomyelin betaine -> choline phosphate(1-) + N-acylsphingosine + H+  (cytosol)
   Genes: HMPREF9598_RS03925 or HMPREF9598_RS03920

8. S-Adenosyl-L-Methionine:Phosphodimethylethanolamine N-Methyltransferase, EC 2.1.1.103
   Phosphodimethylethanolamine + S-Adenosyl-L-methionine <-> S-Adenosyl-L-homocysteine + choline phosphate(1-)  (cytosol)
   Genes: WP_002515085.1

9. S-Adenosyl-L-Methionine:Methylethanolamine Phosphate N-Methyltransferase, EC 2.1.1.103
   N-methylethanolaminium phosphate(1-) + S-Adenosyl-L-methionine <-> Phosphodimethylethanolamine + S-Adenosyl-L-homocysteine + 2 H+  (cytosol)
   Genes: WP_002515085.1

10. Sialidase, Cytosol (Neu2)
   N-acetylneuraminosyl-D-galactosyl-N-acetyl-D-galactosaminyl-(N-acetylneuraminosyl)-D-galactosyl-D-glucosylceramide dianion + H2O -> N-acetylneuraminate + ganglioside GM1  (cytosol)
   Genes: HMPREF9598_RS05965

11. 3-Sn-Phosphatidate Phosphohydrolase Sphingolipid Metabolism, EC 3.1.3.4
   H2O + (2S,3R)-2-azaniumyl-3-hydroxyoctadecyl phosphate -> phosphate + sphinganine(1+)  (cytosol)
   Genes: WP_032500099.1

Genes: HMPREF9598_RS05965, HMPREF9598_RS03155, HMPREF9598_RS03150, WP_032500099.1, HMPREF9598_RS03925, HMPREF9598_RS03920, WP_002515085.1

Subsystem: Sphingolipid metabolism